One subsystem of AGORA2 Escherichia coli O104 H4 str 11 04080, a genome-scale metabolic model of Escherichia coli O104 H4 str 11 04080, version 2.01: 8 reactions and 19 genes.

1. Aminobutyraldehyde Dehydrogenase, EC 1.2.1.-, 1.2.1.19, 1.2.1.3
   4-Aminobutanal + Water + Nicotinamide adenine dinucleotide -> 4-Aminobutanoate + 2 proton + Nicotinamide adenine dinucleotide - reduced  (cytosol)
   Genes: (WP_001075711.1 or WP_000153502.1 or WP_000115944.1 or WP_000183978.1) or BAE59_RS16770 or (WP_001289162.1 or WP_000799956.1 or BAE59_RS05545) or BAE59_RS09520

2. 4-Aminobutyraldehyde:nad[c]+ oxidoreductase, EC 1.2.1.3
   4-Aminobutanal + Water + Nicotinamide adenine dinucleotide phosphate <-> 4-Aminobutanoate + 2 proton + Nicotinamide adenine dinucleotide phosphate - reduced  (cytosol)
   Genes: WP_001075711.1 or WP_000153502.1 or WP_000183978.1 or WP_000115944.1

3. Aspartate 1-Decarboxylase, EC 4.1.1.11, 4.1.1.15
   L-aspartate + proton -> beta-alanine + Carbon dioxide  (cytosol)
   Genes: 1240776.3.2730.peg

4. beta-Alanyl-N(pai)-methyl-L-histidine hydrolase
   Anserine + Water <-> 3-Methylhistidine + beta-alanine  (cytosol)
   Genes: WP_000444561.1

5. N-(D-1-carboxyethyl)-beta-alanine:NAD+ oxidoreductase(beta-alanine-forming)
   beta-Alanopine + Water + Nicotinamide adenine dinucleotide <-> beta-alanine + proton + Nicotinamide adenine dinucleotide - reduced + Pyruvate  (cytosol)
   Genes: WP_000624375.1 or BAE59_RS13150 or BAE59_RS06965

6. N-Acetyl-beta-alanine amidohydrolase
   Water + N-Acetyl-beta-alanine <-> Acetate + beta-alanine  (cytosol)
   Genes: WP_001307408.1 or WP_000271147.1 or BAE59_RS16315

7. beta-Alanyl-CoA cmmonia-lyase
   beta-Alanyl-CoA <-> proton + Ammonium + acryloyl-CoA(4-)  (cytosol)
   Genes: BAE59_RS10215 or WP_001230081.1

8. Beta-Aminopropion Aldehyde:NAD+ Oxidoreductase
   beta-Aminopropion aldehyde + Water + Nicotinamide adenine dinucleotide -> beta-alanine + 2 proton + Nicotinamide adenine dinucleotide - reduced  (cytosol)
   Genes: (WP_000183978.1 or WP_000115944.1 or WP_000153502.1 or WP_001075711.1) or BAE59_RS09520

Genes: WP_001075711.1, WP_000153502.1, WP_000115944.1, WP_000183978.1, BAE59_RS16770, WP_001289162.1, WP_000799956.1, BAE59_RS05545, BAE59_RS09520, 1240776.3.2730.peg, BAE59_RS10215, WP_001230081.1, WP_000444561.1, WP_000624375.1, BAE59_RS13150, BAE59_RS06965, WP_001307408.1, WP_000271147.1, BAE59_RS16315

Subsystem: Beta-alanine metabolism